# Ketogluconate Metabolism (SMP0462148)

Organism: Escherichia coli O55:H7 str. CB9615
Category: Metabolite Pathway / Metabolic
Propagated by homology from SMP0002017

## Summary
The ketogluconate metabolism starts with the degradation of 2,5-didehydro-D-gluconate either through a NADPH dependent 2,5-diketo-D-gluconate reductase resulting in the release of a NADP and 5-dehydro-D-gluconate or through a NADPH dependent 2,5-diketo-D-gluconate reductase protein complex resulting in the release of a NADP and a 2-keto-L-gulonate. The 2-keto-L-gulonate interacts with a NADPH 2-keto-L-gulonate reductase resulting in a NADP and a L-idonate. The L-idonate interacts with a NADP L-idonate 5-dehydrogenase resulting in the release of hydrogen ion, a NADPH and a 5-dehydro-D-gluconate. The 5-dehydro-D-gluconate interacts with a NADPH driven 5-keto-D-gluconate 5-reductase resulting in the release of a NADP and a D-gluconate. The other way to produce D-gluconate is by having 2,5-Didehydro-D-gluconate interacting with a NADPH and hydrogen ion resulting in the release of a NADP and a 2-keto-D-gluconate which then interact with NADPH a 2-keto-D-gluconate reductase resulting in a NADP and a D-gluconate The D-gluconate is phosphorylated by an ATP driven D-gluconate kinase resulting in a ADP, a hydrogen ion and a D-gluconate 6-phosphate. This compound can either join the Entner-Doudoroff pathway or be metabolized by a NADP dependent 6-phosphogluconate dehydrogenase resulting in a NADPH, a carbon dioxide and a D-ribulose 5-phosphate. The Entner-doudoroff pathway is dehydrated by a phosphogluconate dehydratase resulting in a water molecule and a 2-dehydro-3-deoxy-D-gluconate 6-phosphate. This compound then interacts with a 2-keto-3-deoxygluconate 6-phosphate aldolase resulting in a D-glyceraldehyde 3-phosphate and a pyruvic acid. The d-glyceraldehyde 3-phosphate is incorporated into a glycolysis while the pyruvic acid is decarboxylated into acetyl CoA

## References
PMID 14718529, PMID 8041620, PMID 9278503, PMID 1624451, PMID 3136164, PMID 1339418